KBase model GCF_000010165.1: Citric Acid Cycle
Organism: Brevibacillus brevis NBRC 100599
3 reactions and 4 genes.
The model file names no subsystems; reactions are grouped by the subsystem or pathway that their identifiers have in BiGG, VMH, KEGG or MetaCyc, so a group may be only a fragment of its pathway.

1. fumarate reductase, EC 1.3.99.1
   Fumarate + 2-Demethylmenaquinol 8 ⇌ Succinate + 2-Demethylmenaquinone 8  (cytosol)
   Genes: BBR47_RS08755 or BBR47_RS08750 or (BBR47_RS08755 and BBR47_RS08760)

2. fumarate reductase, EC 1.3.99.1
   Fumarate + Menaquinol 8 ⇌ Succinate + Menaquinone 8  (cytosol)
   Genes: BBR47_RS08755 or BBR47_RS08750 or (BBR47_RS08755 and BBR47_RS08760)

3. Malate dehydrogenase (menaquinone 8 as acceptor), EC 1.1.99.16
   L-Malate + Menaquinone 8 → Oxaloacetate + Menaquinol 8  (cytosol)
   Genes: BBR47_RS29175